Cardiolipin Biosynthesis CL(i-13:0/i-13:0/i-13:0/15:0) (SMP0382859)

Organism: Homo sapiens
Category: Metabolite Pathway / Metabolic

Description
Cardiolipin (CL) is an important component of the inner mitochondrial membrane where it constitutes about 20% of the total lipid composition. It is essential for the optimal function of numerous enzymes that are involved in mitochondrial energy metabolism (Wikipedia). Cardiolipin biosynthesis occurs mainly in the mitochondria, but there also exists an alternative synthesis route for CDP-diacylglycerol that takes place in the endoplasmic reticulum. This second route may supplement this pathway. All membrane-localized enzymes are coloured dark green in the image. First, dihydroxyacetone phosphate (or glycerone phosphate) from glycolysis is used by the cytosolic enzyme glycerol-3-phosphate dehydrogenase [NAD(+)] to synthesize sn-glycerol 3-phosphate. Second, the mitochondrial outer membrane enzyme glycerol-3-phosphate acyltransferase esterifies an acyl-group to the sn-1 position of sn-glycerol 3-phosphate to form 1-acyl-sn-glycerol 3-phosphate (lysophosphatidic acid or LPA). Third, the enzyme 1-acyl-sn-glycerol-3-phosphate acyltransferase converts LPA into phosphatidic acid (PA or 1,2-diacyl-sn-glycerol 3-phosphate) by esterifying an acyl-group to the sn-2 position of the glycerol backbone. PA is then transferred to the inner mitochondrial membrane to continue cardiolipin synthesis. Fourth, magnesium-dependent phosphatidate cytidylyltransferase catalyzes the conversion of PA into CDP-diacylglycerol. Fifth, CDP-diacylglycerol--glycerol-3-phosphate 3-phosphatidyltransferase synthesizes phosphatidylglycerophosphate (PGP). Sixth, phosphatidylglycerophosphatase and protein-tyrosine phosphatase dephosphorylates PGP to form phosphatidylglycerol (PG). Last, cardiolipin synthase catalyzes the synthesis of cardiolipin by transferring a phosphatidyl group from a second CDP-diacylglycerol to PG. It requires a divalent metal cation cofactor.

Reactions among these elements
1. Dihydroxyacetone phosphate + NADH => Glycerol 3-phosphate + NAD; catalysed by Glycerol-3-phosphate dehydrogenase [NAD(+)], cytoplasmic (GPD1)
2. Isotridecanoyl-CoA + Glycerol 3-phosphate => Coenzyme A + LysoPA(i-13:0/0:0); catalysed by Glycerol-3-phosphate acyltransferase (GPAM)
3. LysoPA(i-13:0/0:0) + Isotridecanoyl-CoA => PA(i-13:0/i-13:0) + Coenzyme A; catalysed by 1-Acyl-sn-glycerol-3-phosphate acyltransferase epsilon (AGPAT5)
4. Cytidine triphosphate + PA(i-13:0/i-13:0) => Pyrophosphate + CDP-DG(i-13:0/i-13:0); catalysed by Phosphatidate cytidylyltransferase 2 (CDS2)
5. CDP-DG(i-13:0/i-13:0) + Glycerol 3-phosphate => PGP(i-13:0/i-13:0) + Cytidine monophosphate; catalysed by CDP-diacylglycerol--glycerol-3-phosphate 3-phosphatidyltransferase, mitochondrial (PGS1)

Proteins
Glycerol-3-phosphate dehydrogenase [NAD(+)], cytoplasmic (GPD1, P21695); 1-Acyl-sn-glycerol-3-phosphate acyltransferase epsilon (AGPAT5, Q9NUQ2); Phosphatidate cytidylyltransferase 2 (CDS2, O95674); CDP-diacylglycerol--glycerol-3-phosphate 3-phosphatidyltransferase, mitochondrial (PGS1, Q32NB8); Phosphatidylglycerophosphatase and protein-tyrosine phosphatase 1 (PTPMT1, Q8WUK0); Cardiolipin synthase (CRLS1, Q9UJA2); Glycerol-3-phosphate acyltransferase

Genes in the diagram
GPAM

Metabolites
CDP-DG(i-13:0/i-13:0); Coenzyme A; Cytidine monophosphate; Cytidine triphosphate; Dihydroxyacetone phosphate; Glycerol 3-phosphate; Hydrogen Ion; Isotridecanoyl-CoA; LysoPA(i-13:0/0:0); NAD; NADH; PA(i-13:0/i-13:0); PG(16:0/16:0); PGP(i-13:0/i-13:0); Phosphate; Pyrophosphate; Water

References
PMID 16678169, PMID 21173190, PMID 22409430, PMID 18238778, PMID 16460752, PMID 24549054, PMID 7772607, PMID 14702039, PMID 17974005